GCA_000026225.1 (dienerlab/2026_strain_course): 1,4-dichlorobenzene degradation
Organism: an organism or community that the file does not name
15 reactions and 8 genes.

reaction | equation | compartment | EC | gene rule | PMID
rxn02747_c0: 4-Carboxymethylenebut-2-en-4-olide lactonohydrolase | H2O + 4-Carboxymethylenebut-2-en-4-olide => H+ + Maleylacetate | cytosol | 3.1.1.45 | CU928158_2_3469 | -
rxn02141_c0: 3-oxoadipate:NAD+ oxidoreductase | H+ + NADH + Maleylacetate => NAD + 3-Oxoadipate | cytosol | 1.3.1.32 | CU928158_2_1428 or CU928158_2_1459 or CU928158_2_1518 or CU928158_2_2914 or CU928158_2_3404 or CU928158_2_382 | -
rxn02142_c0: 3-oxoadipate:NADP+ oxidoreductase | H+ + NADPH + Maleylacetate => NADP + 3-Oxoadipate | cytosol | 1.3.1.32 | CU928158_2_1428 or CU928158_2_1459 or CU928158_2_1518 or CU928158_2_2914 or CU928158_2_3404 or CU928158_2_382 | -
rxn07908_c0: 5-fluoromuconolactone lactonohydrolase | H2O + 5-Fluoromuconolactone <=> 2 H+ + Maleylacetate + F- | cytosol | 3.1.1.45 | CU928158_2_3469 | -
rxn07909_c0: 4-fluoromuconolactone lactonohydrolase | H2O + 4-Fluoromuconolactone <=> 2 H+ + Maleylacetate + F- | cytosol | 3.1.1.45 | CU928158_2_3469 | -
rxn03018_c0: 2,4-Dichloro-2,5-dihydro-5-oxofuran-2-acetate lyase (decyclizing) | 3,5-Dichloro-2,5-dihydro-2-oxofuran-5-acetate <=> H+ + 2,4-Dichloro-cis,cis-muconate | cytosol | 5.5.1.11 | CU928158_2_1388 | -
rxn03694_c0: rxn03694 | 2,4-Dichloro-cis,cis-muconate <=> Cl- + trans-2-Chlorodienelactone | cytosol | 5.5.1.11 | CU928158_2_1388 | -
rxn03800_c0: Protoanemonin lactonohydrolase | H2O + Protoanemonin => H+ + cis-Acetylacrylate | cytosol | 3.1.1.45 | CU928158_2_3469 | -
rxn03801_c0: rxn03801 | H2O + cis-2-Chlorodienelactone => H+ + 2-Chloromaleylacetate | cytosol | 3.1.1.45 | CU928158_2_3469 | -
rxn04650_c0: 4-carboxymethylenebut-2-en-4-olide lactonohydrolase | H2O + 2,5-Dichloro-carboxymethylenebut-2-en-4-olide => H+ + 2,5-Dichloro-4-oxohex-2-enedioate | cytosol | 3.1.1.45 | CU928158_2_3469 | -
rxn04653_c0: 4-carboxymethylenebut-2-en-4-olide lactonohydrolase | H2O + trans-4-Carboxymethylenebut-2-en-4-olide => H+ + Maleylacetate | cytosol | 3.1.1.45 | CU928158_2_3469 | -
rxn15998_c0: 2,3,5-trichlorodienelactone lactonohydrolase | H2O + 2,3,5-Trichlorodienelactone => H+ + 2,3,5-Trichloromaleylacetate | cytosol | 3.1.1.45 | CU928158_2_3469 | -
rxn16082_c0: dienelactone hydrolase | H2O + 3-Chloro-2-methyldienelactone => H+ + 3-Chloro-2-methylmaleylacetate | cytosol | 3.1.1.45 | CU928158_2_3469 | -
rxn16084_c0: dienelactone hydrolase | H2O + 2-Chloro-5-methyl-cis-dienelactone => H+ + 2-Chloro-5-methylmaleylacetate | cytosol | 3.1.1.45 | CU928158_2_3469 | -
rxn16086_c0: maleylacetate reductase | H+ + NADH + 5-Methylmaleylacetate => NAD + 2-Methyl-3-oxoadipate | cytosol | 1.3.1.32 | CU928158_2_1428 or CU928158_2_1459 or CU928158_2_1518 or CU928158_2_2914 or CU928158_2_3404 or CU928158_2_382 | -